One subsystem of Path2Models BMID000000140584, a genome-scale metabolic model of Clostridium botulinum BKT015925: 26 reactions and 49 genes.
The model assigns no subsystems; reactions are grouped by the KEGG pathway of their KEGG reaction, so a group may be only a fragment of its pathway. Arrows are two-way because the pipeline did not curate directions.

1. 10-Formyltetrahydrofolate:L-methionyl-tRNA N-formyltransferase, EC 2.1.2.9
   (6S)-5,6,7,8-tetrahydrofolate + N-formylmethionyl-tRNA(fMet) <=> 10-formyltetrahydrofolate(2-) + Met-tRNA(Met)  (intracellular)
   Genes: CbC4_1501
   KEGG R03940

2. L-Methionine:tRNAMet ligase (AMP-forming), EC 6.1.1.10
   H(+) + diphosphate(3-) + AMP + Met-tRNA(Met) <=> ATP + L-methionine zwitterion + tRNA(Met)  (intracellular)
   Genes: CbC4_2424 or MetaCyc_GHKW_2489_MONOMER
   KEGG R03659

3. L-Cysteine:tRNA(Cys) ligase (AMP-forming), EC 6.1.1.16
   H(+) + ATP + L-cysteine zwitterion + tRNA(Cys) <=> diphosphate(3-) + AMP + L-cysteinyl-tRNA(Cys)  (intracellular)
   Genes: CbC4_0206 or MetaCyc_GHKW_228_MONOMER
   KEGG R03650

4. L-glutamate:tRNA(Glu) ligase (AMP-forming), EC 6.1.1.17, 6.1.1.24
   ATP + L-glutamate + tRNA(Glu) <=> diphosphate(3-) + AMP + L-glutamyl-tRNA(Glu)  (intracellular)
   Genes: CbC4_0799 or MetaCyc_GHKW_823_MONOMER
   KEGG R05578

5. Glu-tRNA(Gln):L-glutamine amido-ligase(ADP-forming), EC 6.3.5.7
   H2O + ATP + L-glutamine zwitterion + L-glutamyl-tRNA(Glu) <=> 2 H(+) + ADP + L-glutamate + Gln-tRNA(Gln) + phosphate  (intracellular)
   Genes: CbC4_2180 or CbC4_2181 or CbC4_2182 or MetaCyc_GHKW_2240_MONOMER or MetaCyc_GHKW_2241_MONOMER or MetaCyc_GHKW_2242_MONOMER
   KEGG R03905

6. L-Glutamine:tRNA(Gln) ligase (AMP-forming), EC 6.1.1.18
   H(+) + diphosphate(3-) + AMP + Gln-tRNA(Gln) <=> ATP + L-glutamine zwitterion + tRNA(Gln)  (intracellular)
   Genes: CbC4_2023 or MetaCyc_GHKW_2057_MONOMER
   KEGG R03652

7. Asp-tRNA(Asn):L-glutamine amido-ligase (ADP-forming), EC 6.3.5.6
   H2O + ATP + L-glutamine zwitterion + L-aspartyl-tRNA(Asn) <=> 2 H(+) + ADP + L-glutamate + Asn-tRNA(Asn) + phosphate  (intracellular)
   Genes: CbC4_2180 or CbC4_2181 or CbC4_2182 or MetaCyc_GHKW_2240_MONOMER or MetaCyc_GHKW_2241_MONOMER or MetaCyc_GHKW_2242_MONOMER
   KEGG R04212

8. L-Asparagine:tRNA(Asn) ligase (AMP-forming), EC 6.1.1.22
   H(+) + diphosphate(3-) + AMP + Asn-tRNA(Asn) <=> L-asparagine zwitterion + ATP + tRNA(Asn)  (intracellular)
   Genes: CbC4_0358 or MetaCyc_GHKW_381_MONOMER
   KEGG R03648

9. L-Aspartate:tRNAAsp ligase (AMP-forming), EC 6.1.1.-, 6.1.1.23
   ATP + L-aspartate(1-) + tRNA(Asn) <=> diphosphate(3-) + AMP + L-aspartyl-tRNA(Asn)  (intracellular)
   Genes: MetaCyc_GHKW_381_MONOMER
   KEGG R03647

10. L-Aspartate:tRNA(Asp) ligase (AMP-forming), EC 6.1.1.12, 6.1.1.23
   ATP + L-aspartate(1-) + tRNA(Asp) <=> diphosphate(3-) + AMP + L-aspartyl-tRNA(Asn)  (intracellular)
   Genes: CbC4_1070 or MetaCyc_GHKW_1102_MONOMER
   KEGG R05577

11. L-Isoleucine:tRNA(Ile) ligase (AMP-forming), EC 6.1.1.5
   H(+) + diphosphate(3-) + AMP + L-isoleucyl-tRNA(Ile) <=> L-isoleucine zwitterion + ATP + tRNA(Ile)  (intracellular)
   Genes: CbC4_2381 or MetaCyc_GHKW_2446_MONOMER
   KEGG R03656

12. L-Histidine:tRNA(His) ligase (AMP-forming), EC 6.1.1.21
   H(+) + diphosphate(3-) + AMP + L-histidyl-tRNA(His) <=> L-histidine zwitterion + ATP + tRNA(His)  (intracellular)
   Genes: CbC4_1069 or MetaCyc_GHKW_1101_MONOMER
   KEGG R03655

13. L-Phenylalanine:tRNA(Ala) ligase (AMP-forming), EC 6.1.1.20
   H(+) + diphosphate(3-) + AMP + L-phenylalanyl-tRNA(Phe) <=> ATP + tRNA(Phe) + L-phenylalanine  (intracellular)
   Genes: CbC4_0958 or CbC4_0959 or MetaCyc_GHKW_990_MONOMER or MetaCyc_GHKW_991_MONOMER
   KEGG R03660

14. L-Arginine:tRNA(Arg) ligase (AMP-forming), EC 6.1.1.19
   2 H(+) + diphosphate(3-) + AMP + Arg-tRNA(Arg) <=> ATP + L-argininium(1+) + tRNA(Arg)  (intracellular)
   Genes: CbC4_0778 or MetaCyc_GHKW_802_MONOMER
   KEGG R03646

15. glycine:tRNA(Gly) ligase (AMP-forming), EC 6.1.1.14
   H(+) + diphosphate(3-) + AMP + glycyl-tRNA(Gly) <=> glycine + ATP + tRNA(Gly)  (intracellular)
   Genes: CbC4_0171 or MetaCyc_GHKW_190_MONOMER
   KEGG R03654

16. L-Serine:tRNA(Ser) ligase (AMP-forming), EC 6.1.1.11
   H(+) + diphosphate(3-) + AMP + L-seryl-tRNA(Ser) <=> ATP + L-serine + tRNA(Ser)  (intracellular)
   Genes: CbC4_2531 or MetaCyc_GHKW_2620_MONOMER
   KEGG R03662

17. L-serine:tRNASec ligase (AMP-forming), EC 6.1.1.11
   H(+) + ATP + L-serine + tRNA(Sec) <=> diphosphate(3-) + AMP + L-seryl-tRNA(Sec)  (intracellular)
   Genes: CbC4_2531 or MetaCyc_GHKW_2620_MONOMER
   KEGG R08218

18. L-Valine:tRNAVal ligase (AMP-forming), EC 6.1.1.9
   H(+) + diphosphate(3-) + AMP + L-valyl-tRNA(Val) <=> L-valine zwitterion + ATP + tRNA(Val)  (intracellular)
   Genes: CbC4_0912 or MetaCyc_GHKW_938_MONOMER
   KEGG R03665

19. L-Alanine:tRNA(Ala) ligase (AMP-forming), EC 6.1.1.7
   H(+) + diphosphate(3-) + AMP + Ala-tRNA(Ala) <=> ATP + L-alanine zwitterion + tRNA(Ala)  (intracellular)
   Genes: CbC4_1546 or MetaCyc_GHKW_1578_MONOMER
   KEGG R03038

20. L-Lysine:tRNALys ligase (AMP-forming), EC 6.1.1.6
   H(+) + ATP + L-lysinium(1+) + MNXM95609 <=> diphosphate(3-) + AMP + L-lysyl-tRNA(Lys)  (intracellular)
   Genes: CbC4_0170 or MetaCyc_GHKW_188_MONOMER
   KEGG R03658

21. L-Leucine:tRNA(Leu) ligase (AMP-forming), EC 6.1.1.4
   H(+) + diphosphate(3-) + AMP + Leu-tRNA(Leu) <=> L-leucine zwitterion + ATP + tRNA(Leu)  (intracellular)
   Genes: CbC4_0535 or MetaCyc_GHKW_558_MONOMER
   KEGG R03657

22. L-Threonine:tRNA(Thr) ligase (AMP-forming), EC 6.1.1.3
   H(+) + diphosphate(3-) + AMP + L-threonyl-tRNA(Thr) <=> L-threonine zwitterion + ATP + tRNA(Thr)  (intracellular)
   Genes: CbC4_0951 or MetaCyc_GHKW_983_MONOMER
   KEGG R03663

23. L-Tryptophan -tRNA(Trp) ligase (AMP-forming), EC 6.1.1.2
   H(+) + diphosphate(3-) + AMP + L-tryptophyl-tRNA(Trp) <=> ATP + tRNA(Trp) + L-tryptophan zwitterion  (intracellular)
   Genes: CbC4_0521 or MetaCyc_GHKW_544_MONOMER
   KEGG R03664

24. L-Tyrosine:tRNA(Tyr) ligase (AMP-forming), EC 6.1.1.1
   H(+) + diphosphate(3-) + AMP + L-tyrosyl-tRNA(Tyr) <=> ATP + L-tyrosine zwitterion + tRNA(Tyr)  (intracellular)
   Genes: CbC4_0529 or MetaCyc_GHKW_552_MONOMER
   KEGG R02918

25. L-proline:tRNA(Pro) ligase (AMP-forming), EC 6.1.1.15
   H(+) + diphosphate(3-) + AMP + L-prolyl-tRNA(Pro) <=> L-proline + ATP + tRNA(Pro)  (intracellular)
   Genes: CbC4_2101 or MetaCyc_GHKW_2135_MONOMER
   KEGG R03661

26. L-Glutamate:tRNA(Gln) ligase (AMP-forming), EC 6.1.1.24
   H(+) + ATP + tRNA(Gln) + L-glutamate <=> diphosphate(3-) + AMP + L-glutamyl-tRNA(Glu)  (intracellular)
   Genes: MetaCyc_GHKW_823_MONOMER
   KEGG R03651

Subsystem: Aminoacyl-tRNA biosynthesis